Propanoate metabolism in Lactiplantibacillus plantarum
Subsystem of Lactobacillus plantarum strain RI-113 (Tjmoutinho/Lactobacillus), a genome-scale metabolic model of Lactiplantibacillus plantarum. It holds 8 reactions and 13 genes.
The model file names no subsystems; reactions are grouped by the subsystem or pathway that their identifiers have in BiGG, VMH, KEGG or MetaCyc, so a group may be only a fragment of its pathway.

reaction | equation | compartment | EC | gene rule | PMID
rxn00678_c: (S)-2-Methyl-3-oxopropanoyl-CoA:pyruvate carboxyltransferase | Pyruvate + D-methylmalonyl-CoA <=> Oxaloacetate + Propionyl-CoA | cytosol | 2.1.3.1 | 1590_._384_._peg_._382 | -
rxn00258_c: Malonyl-CoA:pyruvate carboxytransferase | Pyruvate + Malonyl-CoA <=> Acetyl-CoA + Oxaloacetate | cytosol | 2.1.3.1 | 1590_._384_._peg_._382 | -
rxn04794_c: propanoyl-CoA:formate C-propanoyltransferase | CoA + 2-Oxobutyrate <=> Formate + Propionyl-CoA | cytosol | 2.3.1.-, 2.3.1.54 | 1590_._384_._peg_._3013 | -
rxn00670_c: propanoyl-CoA:phosphate propanoyltransferase | Phosphate + Propionyl-CoA <=> CoA + Propionyl phosphate | cytosol | 2.3.1.-, 2.3.1.222, 2.3.1.8 | 1590_._384_._peg_._1930 | -
rxn00985_c: ATP:propanoate phosphotransferase | ATP + Propionate <=> ADP + Propionyl phosphate | cytosol | 2.7.2.1, 2.7.2.15 | 1590_._384_._peg_._2427 or 1590_._384_._peg_._2510 or 1590_._384_._peg_._691 | -
rxn00532_c: 3-oxopropanoate:NADP+ oxidoreductase (CoA-malonylating) | NADP + CoA + 3-Oxopropanoate <=> NADPH + H+ + Malonyl-CoA | cytosol | 1.2.1.-, 1.2.1.18, 1.2.1.75 | 1590_._384_._peg_._479 | -
rxn01710_c: Propane-1,3-diol:NAD+ 1-oxidoreductase | NADH + H+ + Propanal <=> NAD + Optal | cytosol | 1.1.1.1, 1.1.1.202 | 1590_._384_._peg_._80 | -
rxn00741_c: 2-Hydroxybutyrate:NAD+ oxidoreductase | NAD + 2-Hydroxybutyrate <=> NADH + H+ + 2-Oxobutyrate | cytosol | 1.1.1.27 | 1590_._384_._peg_._1530 or 1590_._384_._peg_._1681 or 1590_._384_._peg_._2235 or 1590_._384_._peg_._2383 or 1590_._384_._peg_._594 | -